Cardiolipin Biosynthesis CL(14:0/16:0/16:1(9Z)/14:0) (SMP0199709, PW201402)

Organism: Homo sapiens
Category: Metabolic

Summary:
Cardiolipin (CL) is an important component of the inner mitochondrial membrane where it constitutes about 20% of the total lipid composition. It is essential for the optimal function of numerous enzymes that are involved in mitochondrial energy metabolism (Wikipedia). Cardiolipin biosynthesis occurs mainly in the mitochondria, but there also exists an alternative synthesis route for CDP-diacylglycerol that takes place in the endoplasmic reticulum. This second route may supplement this pathway. All membrane-localized enzymes are coloured dark green in the image. First, dihydroxyacetone phosphate (or glycerone phosphate) from glycolysis is used by the cytosolic enzyme glycerol-3-phosphate dehydrogenase [NAD(+)] to synthesize sn-glycerol 3-phosphate. Second, the mitochondrial outer membrane enzyme glycerol-3-phosphate acyltransferase esterifies an acyl-group to the sn-1 position of sn-glycerol 3-phosphate to form 1-acyl-sn-glycerol 3-phosphate (lysophosphatidic acid or LPA). Third, the enzyme 1-acyl-sn-glycerol-3-phosphate acyltransferase converts LPA into phosphatidic acid (PA or 1,2-diacyl-sn-glycerol 3-phosphate) by esterifying an acyl-group to the sn-2 position of the glycerol backbone. PA is then transferred to the inner mitochondrial membrane to continue cardiolipin synthesis. Fourth, magnesium-dependent phosphatidate cytidylyltransferase catalyzes the conversion of PA into CDP-diacylglycerol. Fifth, CDP-diacylglycerol--glycerol-3-phosphate 3-phosphatidyltransferase synthesizes phosphatidylglycerophosphate (PGP). Sixth, phosphatidylglycerophosphatase and protein-tyrosine phosphatase dephosphorylates PGP to form phosphatidylglycerol (PG). Last, cardiolipin synthase catalyzes the synthesis of cardiolipin by transferring a phosphatidyl group from a second CDP-diacylglycerol to PG. It requires a divalent metal cation cofactor.

Reactions among these elements:
1. Dihydroxyacetone phosphate + NADH => Glycerol 3-phosphate + NAD; catalysed by Glycerol-3-phosphate dehydrogenase [NAD(+)], cytoplasmic (GPD1)
2. CDP-DG(14:0/16:0) + Glycerol 3-phosphate => PGP(14:0/16:0) + Cytidine monophosphate; catalysed by CDP-diacylglycerol--glycerol-3-phosphate 3-phosphatidyltransferase, mitochondrial
3. Tetradecanoyl-CoA  + Glycerol 3-phosphate => Coenzyme A + LysoPA(14:0/0:0); catalysed by Glycerol-3-phosphate acyltransferase (GPAM), glycerol-3-phosphate acyltransferase

Proteins:
Glycerol-3-phosphate dehydrogenase [NAD(+)], cytoplasmic (GPD1, P21695); 1-Acyl-sn-glycerol-3-phosphate acyltransferase epsilon (AGPAT5, Q9NUQ2); Phosphatidate cytidylyltransferase 2 (CDS2, O95674); CDP-diacylglycerol--glycerol-3-phosphate 3-phosphatidyltransferase, mitochondrial (PGS1, Q32NB8); Phosphatidylglycerophosphatase and protein-tyrosine phosphatase 1 (PTPMT1, Q8WUK0); Cardiolipin synthase (CRLS1, Q9UJA2); Glycerol-3-phosphate acyltransferase

Genes in the diagram:
GPAM

Metabolites:
CDP-DG(14:0/16:0); CDP-DG(16:1(9Z)/14:0); CL(14:0/16:0/16:1(9Z)/14:0); Coenzyme A; Cytidine monophosphate; Cytidine triphosphate; Dihydroxyacetone phosphate; Glycerol 3-phosphate; Hydrogen Ion; LysoPA(14:0/0:0); NAD; NADH; PA(14:0/16:0); PG(16:0/16:0); PGP(14:0/16:0); Phosphate; Pyrophosphate; Tetradecanoyl-CoA ; Water

References:
PMID 16678169, PMID 21173190, PMID 22409430, PMID 16460752, PMID 24549054, PMID 7772607, PMID 14702039, PMID 17974005